One subsystem of Path2Models BMID000000142712, a genome-scale metabolic model of Chlamydia trachomatis A/363: 12 reactions and 16 genes.
The model assigns no subsystems; reactions are grouped by the KEGG pathway of their KEGG reaction, so a group may be only a fragment of its pathway. Arrows are two-way because the pipeline did not curate directions.

1. ATP:L-aspartate 4-phosphotransferase, EC 2.7.2.4
   ATP + L-aspartate(1-) <-> 4-phosphonato-L-aspartic acid(2-) + ADP  (intracellular)
   Genes: A363_00387 or MetaCyc_GJU4_383_MONOMER or MetaCyc_GJU4_713_MONOMER

2. L-Aspartate-4-semialdehyde:NADP+ oxidoreductase (phosphorylating), EC 1.2.1.11
   H(+) + 4-phosphonato-L-aspartic acid(2-) + NADPH <-> L-aspartate 4-semialdehyde + NADP(+) + phosphate  (intracellular)
   Genes: A363_00388 or MetaCyc_GJU4_384_MONOMER

3. L-aspartate-4-semialdehyde hydro-lyase [adding pyruvate and cyclizing; (2S,4S)-4-hydroxy-2,3,4,5-tetrahydrodipicolinate-forming], EC 4.3.3.-, 4.3.3.7
   pyruvate + L-aspartate 4-semialdehyde <-> H(+) + H2O + (4S)-4-hydroxy-2,3,4,5-tetrahydro-(2S)-dipicolinate  (intracellular)
   Genes: A363_00386 or MetaCyc_GJU4_382_MONOMER

4. L-homoserine:NADP+ oxidoreductase, EC 1.1.1.3
   H(+) + L-aspartate 4-semialdehyde + NADPH <-> L-homoserine zwitterion + NADP(+)  (intracellular)
   Genes: MetaCyc_GJU4_383_MONOMER

5. 2,3,4,5-Tetrahydrodipicolinate:NADP+ oxidoreductase, EC 1.3.1.26
   H(+) + NADPH + (S)-2,3-dihydrodipicolinate <-> (S)-2,3,4,5-tetrahydrodipicolinate(2-) + NADP(+)  (intracellular)
   Genes: A363_00389

6. LL-2,6-diaminoheptanedioate:2-oxoglutarate aminotransferase, EC 2.6.1.83
   H(+) + H2O + (S)-2,3,4,5-tetrahydrodipicolinate(2-) + L-glutamate <-> 2-oxoglutarate + (2S,6S)-2,6-diaminopimelic acid dizwitterion  (intracellular)
   Genes: A363_00418 or MetaCyc_GJU4_412_MONOMER

7. LL-2,6-Diaminoheptanedioate 2-epimerase, EC 5.1.1.7
   (2S,6S)-2,6-diaminopimelic acid dizwitterion <-> meso-2,6-diaminopimelic acid dizwitterion  (intracellular)
   Genes: A363_00463 or MetaCyc_GJU4_456_MONOMER

8. UDP-N-acetylmuramoyl-L-alanyl-D-glutamate:(L)-meso-2,6-diaminoheptanedioate gamma-ligase (ADP-forming), EC 6.3.2.13
   H(+) + UDP-N-acetylmuramoyl-L-alanyl-D-gamma-glutamyl-meso-2,6-diaminoheptanedioate(4-) + ADP + phosphate <-> ATP + meso-2,6-diaminopimelic acid dizwitterion + UDP-N-acetylmuramoyl-L-alanyl-D-glutamate(4-)  (intracellular)
   Genes: A363_00286 or MetaCyc_GJU4_283_MONOMER

9. meso-2,6-diaminoheptanedioate carboxy-lyase (L-lysine-forming), EC 4.1.1.20
   H(+) + meso-2,6-diaminopimelic acid dizwitterion <-> CO(2) + L-lysinium(1+)  (intracellular)

10. 2,3,4,5-Tetrahydrodipicolinate:NAD+ oxidoreductase, EC 1.3.1.26
   H(+) + NADH(2-) + (S)-2,3-dihydrodipicolinate <-> (S)-2,3,4,5-tetrahydrodipicolinate(2-) + NAD(+)  (intracellular)
   Genes: A363_00389

11. R04336, EC 3.5.99.-
   H(+) + H2O + (S)-2,3,4,5-tetrahydrodipicolinate(2-) <-> (S)-2-amino-6-oxopimelate  (intracellular)

12. UDP-N-acetylmuramoyl-L-alanyl-D-glutamyl-meso-2,6-diaminoheptanedioate:D-alanyl-D-alanine ligase(ADP-forming), EC 6.3.2.10, 6.3.2.15
   H(+) + UDP-N-acetylmuramoyl-L-alanyl-D-glutamyl-6-carboxy-L-lysyl-D-alanyl-D-alanine + ADP + phosphate <-> UDP-N-acetylmuramoyl-L-alanyl-D-gamma-glutamyl-meso-2,6-diaminoheptanedioate(4-) + ATP + D-alanyl-D-alanine  (intracellular)
   Genes: A363_00818 or MetaCyc_GJU4_805_MONOMER

Genes: A363_00387, MetaCyc_GJU4_383_MONOMER, MetaCyc_GJU4_713_MONOMER, A363_00388, MetaCyc_GJU4_384_MONOMER, A363_00418, MetaCyc_GJU4_412_MONOMER, A363_00818, MetaCyc_GJU4_805_MONOMER, A363_00386, MetaCyc_GJU4_382_MONOMER, A363_00389, A363_00463, MetaCyc_GJU4_456_MONOMER, A363_00286, MetaCyc_GJU4_283_MONOMER

Subsystem: Lysine biosynthesis